Path2Models BMID000000142093: Lysine biosynthesis
Organism: Escherichia coli O104:H4 (strain 2011C-3493)
15 reactions and 15 genes.
The model assigns no subsystems; reactions are grouped by the KEGG pathway of their KEGG reaction, so a group may be only a fragment of its pathway. Arrows are two-way because the pipeline did not curate directions.

1. ATP:L-aspartate 4-phosphotransferase (MNXR861_i), EC 2.7.2.4
   ATP + L-aspartate(1-) <-> 4-phosphonato-L-aspartic acid(2-) + ADP  (intracellular)
   Genes: O3K_21530 or O3K_23745 or O3K_24135

2. L-Aspartate-4-semialdehyde:NADP+ oxidoreductase (phosphorylating) (MNXR832_i), EC 1.2.1.11
   H(+) + 4-phosphonato-L-aspartic acid(2-) + NADPH <-> L-aspartate 4-semialdehyde + NADP(+) + phosphate  (intracellular)
   Genes: O3K_01885

3. L-Homoserine:NAD+ oxidoreductase (MNXR3044_i), EC 1.1.1.3
   H(+) + NADH(2-) + L-aspartate 4-semialdehyde <-> L-homoserine zwitterion + NAD(+)  (intracellular)
   Genes: O3K_21530 or O3K_24135

4. L-homoserine:NADP+ oxidoreductase (MNXR3045_i), EC 1.1.1.3
   H(+) + L-aspartate 4-semialdehyde + NADPH <-> L-homoserine zwitterion + NADP(+)  (intracellular)
   Genes: O3K_21530 or O3K_24135

5. 2,3,4,5-Tetrahydrodipicolinate:NADP+ oxidoreductase (MNXR1556_i), EC 1.3.1.26
   H(+) + NADPH + (S)-2,3-dihydrodipicolinate <-> (S)-2,3,4,5-tetrahydrodipicolinate(2-) + NADP(+)  (intracellular)
   Genes: O3K_21395

6. 2,3,4,5-Tetrahydrodipicolinate:NAD+ oxidoreductase (MNXR15595_i), EC 1.3.1.26
   H(+) + NADH(2-) + (S)-2,3-dihydrodipicolinate <-> (S)-2,3,4,5-tetrahydrodipicolinate(2-) + NAD(+)  (intracellular)
   Genes: O3K_21395

7. Succinyl-CoA:2,3,4,5-tetrahydropyridine-2,6-dicarboxylate N-succinyltransferase (MNXR5036_i), EC 2.3.1.117
   H2O + (S)-2,3,4,5-tetrahydrodipicolinate(2-) + succinyl-CoA(5-) <-> CoA + L-2-succinylamino-6-oxoheptanedioate(3-)  (intracellular)
   Genes: O3K_20740

8. N-Succinyl-L-2,6-diaminoheptanedioate:2-oxoglutarate amino-transferase (MNXR32377_i), EC 2.6.1.17
   L-2-succinylamino-6-oxoheptanedioate(3-) + L-glutamate <-> N-(3-carboxylatopropionyl)-LL-2,6-diaminopimelate(2-) + 2-oxoglutarate  (intracellular)
   Genes: O3K_02270

9. N-Succinyl-LL-2,6-diaminoheptanedioate amidohydrolase (MNXR4792_i), EC 3.5.1.18
   succinate(2-) + (2S,6S)-2,6-diaminopimelic acid dizwitterion <-> N-(3-carboxylatopropionyl)-LL-2,6-diaminopimelate(2-) + H2O  (intracellular)
   Genes: O3K_07090

10. L-aspartate-4-semialdehyde hydro-lyase [adding pyruvate and cyclizing; (2S,4S)-4-hydroxy-2,3,4,5-tetrahydrodipicolinate-forming] (MNXR61396_i), EC 4.3.3.-, 4.3.3.7
   pyruvate + L-aspartate 4-semialdehyde <-> H(+) + H2O + (4S)-4-hydroxy-2,3,4,5-tetrahydro-(2S)-dipicolinate  (intracellular)
   Genes: O3K_07040

11. UDP-N-acetylmuramoyl-L-alanyl-D-glutamyl-meso-2,6-diaminoheptanedioate:D-alanyl-D-alanine ligase(ADP-forming) (MNXR5251_i), EC 6.3.2.10, 6.3.2.15
   H(+) + UDP-N-acetylmuramoyl-L-alanyl-D-glutamyl-6-carboxy-L-lysyl-D-alanyl-D-alanine + ADP + phosphate <-> UDP-N-acetylmuramoyl-L-alanyl-D-gamma-glutamyl-meso-2,6-diaminoheptanedioate(4-) + ATP + D-alanyl-D-alanine  (intracellular)
   Genes: O3K_21125

12. UDP-N-acetylmuramoyl-L-alanyl-D-glutamate:(L)-meso-2,6-diaminoheptanedioate gamma-ligase (ADP-forming) (MNXR5186_i), EC 6.3.2.13
   H(+) + UDP-N-acetylmuramoyl-L-alanyl-D-gamma-glutamyl-meso-2,6-diaminoheptanedioate(4-) + ADP + phosphate <-> ATP + meso-2,6-diaminopimelic acid dizwitterion + UDP-N-acetylmuramoyl-L-alanyl-D-glutamate(4-)  (intracellular)
   Genes: O3K_21130

13. LL-2,6-Diaminoheptanedioate 2-epimerase (MNXR1432_i), EC 5.1.1.7
   (2S,6S)-2,6-diaminopimelic acid dizwitterion <-> meso-2,6-diaminopimelic acid dizwitterion  (intracellular)
   Genes: O3K_24820

14. meso-2,6-diaminoheptanedioate carboxy-lyase (L-lysine-forming) (MNXR1430_i), EC 4.1.1.20
   H(+) + meso-2,6-diaminopimelic acid dizwitterion <-> CO(2) + L-lysinium(1+)  (intracellular)
   Genes: O3K_05320

15. 2-Hydroxybutane-1,2,4-tricarboxylate hydro-lyase (MNXR3441_i), EC 4.2.1.114, 4.2.1.36, 4.2.1.79
   H2O + but-1-ene-1,2,4-tricarboxylate <-> (2R)-homocitrate  (intracellular)
   Genes: O3K_13960 or O3K_17815